Cardiolipin Biosynthesis CL(8:0/15:0/i-18:0/24:0) (SMP0311058, PW316715)

Organism: Mus musculus
Category: Metabolite Pathway / Metabolic
Propagated by homology from PW233663

Summary:
Cardiolipin (CL) is an important component of the inner mitochondrial membrane where it constitutes about 20% of the total lipid composition. It is essential for the optimal function of numerous enzymes that are involved in mitochondrial energy metabolism (Wikipedia). Cardiolipin biosynthesis occurs mainly in the mitochondria, but there also exists an alternative synthesis route for CDP-diacylglycerol that takes place in the endoplasmic reticulum. This second route may supplement this pathway. All membrane-localized enzymes are coloured dark green in the image. First, dihydroxyacetone phosphate (or glycerone phosphate) from glycolysis is used by the cytosolic enzyme glycerol-3-phosphate dehydrogenase [NAD(+)] to synthesize sn-glycerol 3-phosphate. Second, the mitochondrial outer membrane enzyme glycerol-3-phosphate acyltransferase esterifies an acyl-group to the sn-1 position of sn-glycerol 3-phosphate to form 1-acyl-sn-glycerol 3-phosphate (lysophosphatidic acid or LPA). Third, the enzyme 1-acyl-sn-glycerol-3-phosphate acyltransferase converts LPA into phosphatidic acid (PA or 1,2-diacyl-sn-glycerol 3-phosphate) by esterifying an acyl-group to the sn-2 position of the glycerol backbone. PA is then transferred to the inner mitochondrial membrane to continue cardiolipin synthesis. Fourth, magnesium-dependent phosphatidate cytidylyltransferase catalyzes the conversion of PA into CDP-diacylglycerol. Fifth, CDP-diacylglycerol--glycerol-3-phosphate 3-phosphatidyltransferase synthesizes phosphatidylglycerophosphate (PGP). Sixth, phosphatidylglycerophosphatase and protein-tyrosine phosphatase dephosphorylates PGP to form phosphatidylglycerol (PG). Last, cardiolipin synthase catalyzes the synthesis of cardiolipin by transferring a phosphatidyl group from a second CDP-diacylglycerol to PG. It requires a divalent metal cation cofactor.

Reactions among these elements:
1. Dihydroxyacetone phosphate + NADH => Glycerol 3-phosphate + NAD; enzyme: Glycerol-3-phosphate dehydrogenase [NAD(+)], cytoplasmic (Gpd1)
2. Octanoyl-CoA + Glycerol 3-phosphate => Coenzyme A + LysoPA(8:0/0:0); enzyme: Glycerol-3-phosphate acyltransferase (Gpam)
3. LysoPA(8:0/0:0) + Pentadecanoyl-CoA => Coenzyme A + PA(8:0/15:0); enzyme: 1-Acyl-sn-glycerol-3-phosphate acyltransferase epsilon

Proteins:
Glycerol-3-phosphate dehydrogenase [NAD(+)], cytoplasmic (Gpd1, P13707); Glycerol-3-phosphate dehydrogenase [NAD(+)], cytoplasmic (Gpd1, Q5DTS5); 1-Acyl-sn-glycerol-3-phosphate acyltransferase epsilon (Agpat5, Q9D1E8); 1-acyl-sn-glycerol-3-phosphate acyltransferase epsilon (Agpat5, Q8CGN6); Phosphatidate cytidylyltransferase 2 (Cds2, Q99L43); Phosphatidate cytidylyltransferase 2 (Cds2, Q6NSU1); CDP-diacylglycerol--glycerol-3-phosphate 3-phosphatidyltransferase, mitochondrial (Pgs1, Q8BHF7); CDP-diacylglycerol--glycerol-3-phosphate 3-phosphatidyltransferase, mitochondrial (Pgs1, Q8R4R7); Phosphatidylglycerophosphatase and protein-tyrosine phosphatase 1 (Ptpmt1, Q66GT5); Phosphatidylglycerophosphatase and protein-tyrosine phosphatase 1 (Ptpmt1, Q9D622); Glycerol-3-phosphate acyltransferase; Cardiolipin synthase

Genes in the diagram:
Gpam, Crls1

Metabolites:
Coenzyme A; Cytidine monophosphate; Cytidine triphosphate; Dihydroxyacetone phosphate; Glycerol 3-phosphate; Hydrogen Ion; LysoPA(8:0/0:0); NAD; NADH; Octanoyl-CoA; PA(8:0/15:0); Pentadecanoyl-CoA; PG(16:0/16:0); Phosphate; Pyrophosphate; Water

References:
PMID 3027100, PMID 3755721, PMID 3015943, PMID 1721057, PMID 16682971, PMID 16141072